Alanine and Aspartate Metabolism in Brevibacillus borstelensis AK1
Subsystem of EMBL GEMs Brevibacillus borstelensis AK1, a genome-scale metabolic model of Brevibacillus borstelensis AK1. It holds 7 reactions and 14 genes.
The model file names no subsystems; reactions are grouped by the subsystem or pathway that their identifiers have in BiGG, VMH, KEGG or MetaCyc, so a group may be only a fragment of its pathway.

1. Alanine racemase (ALAR), EC 5.1.1.1
   L-Alanine <=> D-Alanine  (cytosol)
   Genes: WP_003389790.1

2. L-alanine transaminase (ALATA_L), EC 2.6.1.2
   2-Oxoglutarate + L-Alanine <=> L-Glutamate + Pyruvate  (cytosol)
   Genes: ACPT9H_RS06175 or WP_035990293.1

3. Aspartate transaminase (ASPTA), EC 2.6.1.1
   2-Oxoglutarate + L-Aspartate <=> L-Glutamate + Oxaloacetate  (cytosol)
   Genes: ACPT9H_RS08240 or WP_003388902.1 or WP_003388931.1 or pdxR or ACPT9H_RS13965 or WP_035990293.1

4. E L-alanine-alpha-keto acid aminotransferase (ASPTA6), EC 2.6.1.12
   L-Alanine + Oxaloacetate <=> L-Aspartate + Pyruvate  (cytosol)
   Genes: WP_003387146.1

5. Asparagine synthase (glutamine-hydrolysing) (ASNS1), EC 6.3.5.4
   L-Aspartate + ATP + L-Glutamine + H2O => AMP + L-Asparagine + L-Glutamate + H+ + Diphosphate  (cytosol)
   Genes: WP_003387410.1 or WP_003390735.1

6. L-asparaginase (ASNN), EC 3.5.1.38
   L-Asparagine + H2O => L-Aspartate + Ammonium  (cytosol)
   Genes: ACPT9H_RS11870

7. L-aspartase (ASPT), EC 4.3.1.1
   L-Aspartate => Fumarate + Ammonium  (cytosol)
   Genes: aspA or WP_024983138.1